AGORA2 Escherichia coli P0305260 6, a genome-scale metabolic model of Escherichia coli P0305260 6: subsystems with one or two reactions

- 3-hydroxypropanoyl-CoA(4-) <=> H2O + acryloyl-CoA(4-) in the cytosol. 3-Hydroxypropionyl-CoA hydro-lyase, encoded by ECP03052606_RS20575 or ECP03052606_RS12670.
Subsystem: Carbon fixation pathways in prokaryotes

- CoA + 3-Oxoadipyl-CoA => Acetyl-CoA + Succinyl-CoA in the cytosol. 3-oxoadipyl-CoA thiolase (EC 2.3.1.174), no gene assigned.
- 2-Carboxy-2,5-dihydro-5-oxofuran-2-acetate <=> 3-Carboxy-cis,cis-muconate + H+ in the cytosol. 2-Carboxy-2,5-dihydro-5-oxofuran-2-acetate lyase (decyclizing) (EC 5.5.1.2), encoded by ECP03052606_RS23860.
Subsystem: Benzoate degradation

- 4-nitrophenyl phosphate(2-) + H2O => H+ + phosphate + 4-Hydroxynitrobenzene, p-Nitrophenol in the cytosol. 4-Nitrophenyl phosphate phosphohydrolase (EC 3.1.3.1, 3.1.3.2, 3.1.3.41), encoded by ECP03052606_RS02205.
- Benzamide + H2O => benzoate + Ammonium in the cytosol. Acylamide aminohydrolase (EC 3.5.1.4), encoded by ECP03052606_RS01165.
Subsystem: Aminobenzoate degradation

- 4-Aminobutanal + H2O + NAD+ => 4-Aminobutanoate + 2 H+ + NADH in the cytosol. Aminobutyraldehyde Dehydrogenase (EC 1.2.1.-, 1.2.1.19, 1.2.1.3), encoded by ECP03052606_RS07885.
- L-aspartate + H+ => beta-alanine + CO2 in the cytosol. Aspartate 1-Decarboxylase (EC 4.1.1.11, 4.1.1.15), encoded by 1116080.3.117.peg.
Subsystem: Beta-alanine metabolism

- Benzamide [extracellular space] <=> Benzamide [periplasm]. Benzamide diffusion extracellular to periplasm, no gene assigned.
Subsystem: Transport, extracellular

- H2O + Isochorismate => 2,3-Dihydro-2,3-dihydroxybenzoate + Pyruvate in the cytosol. isochorismatase (EC 3.3.2.1), encoded by ECP03052606_RS03140.
- 2,3-Dihydro-2,3-dihydroxybenzoate + NAD+ <=> 2,3-Dihydroxybenzoate + H+ + NADH in the cytosol. 2,3-dihydro-2,3-dihydroxybenzoate dehydrogenase (EC 1.3.1.28), encoded by ECP03052606_RS03145.
Subsystem: Biosynthesis of siderophore group nonribosomal peptides

- dTTP + D-Glucose 1-phosphate + H+ => dTDP-glucose(2-) + Diphosphate in the cytosol. Glucose-1-Phosphate Thymidylyltransferase (EC 2.7.7.24), encoded by ECP03052606_RS02110 or ECP03052606_RS20295.
- dTDP-glucose(2-) => dTDP-4-dehydro-6-deoxy-alpha-D-glucose(2-) + H2O in the cytosol. DTDPglucose 4, 6-Dehydratase (EC 4.2.1.46), encoded by ECP03052606_RS20290.
Subsystem: Nucleotide sugar metabolism

- H2O + Lactulose => D-Fructose + D-Galactose in the cytosol. B-galactosidase (Lactulose), encoded by 1116080.3.400_12.peg.
Subsystem: Heparan sulfate degradation

- L-Glutamyl-tRNA(Glu) + H+ + NADPH => L-Glutamate 1-semialdehyde + NADP+ + tRNA (Glu) in the cytosol. glutamyl-tRNA reductase (EC 1.2.1.70), encoded by ECP03052606_RS06860.
- ATP + L-glutamate + tRNA (Glu) => AMP + L-Glutamyl-tRNA(Glu) + Diphosphate in the cytosol. Glutamyl-tRNA synthetase (EC 6.1.1.17), encoded by ECP03052606_RS12935.
Subsystem: tRNA Charging

- CO2 + H2O <=> H+ + Bicarbonate in the cytosol. Carboxylic Acid Dissociation (EC 4.2.1.1), encoded by ECP03052606_RS00575 or ECP03052606_RS02010.
Subsystem: Miscellaneous

- Isopentenyl diphosphate <=> Dimethylallyl diphosphate in the cytosol. Isopentenyl-Diphosphate D-Isomerase (EC 5.3.3.2), encoded by ECP03052606_RS15465.
Subsystem: Squalene and cholesterol synthesis

- H2O + Diphosphate => H+ + 2 phosphate in the cytosol. Inorganic Diphosphatase (EC 3.6.1.1), encoded by ECP03052606_RS22640.
Subsystem: Oxidative phosphorylation

- ATP + H2O + Selenide => AMP + phosphate + Selenophosphate in the cytosol. Selenophosphate Synthase (EC 2.7.9.3), encoded by ECP03052606_RS09460.
Subsystem: Selenoamino acid metabolism

- Naphthyl-2-methyl-succinic acid + Succinyl-CoA <=> Naphthyl-2-methyl-succinyl-CoA + Succinate in the cytosol. Acetyl-CoA:acetoacetyl-CoA transferase, alpha subunit (EC 2.8.3.8) (EC 2.8.3.-), encoded by (ECP03052606_RS12040 or ECP03052606_RS09085) and (ECP03052606_RS09085 or ECP03052606_RS12045).
Subsystem: Naphthalene degradation